Sphingolipid metabolism in Streptococcus anginosus SK52
Subsystem of AGORA2 Streptococcus anginosus SK52, a genome-scale metabolic model of Streptococcus anginosus SK52, version 2.01. It holds 5 reactions and 5 genes.

1. N-Acetyl-D-galactosaminyl-(N-acetylneuraminyl)-D-galactosyl-D-glucosylceramide Hydrolase (AGAGGCERH)
   N-Acetyl-D-galactosaminyl-1,4-beta-N-acetylneuraminyl-2,3-alpha-D- galactosyl-1,4-beta-D-glucosylceramide + H2O <-> N-acetylneuraminate + GA2  (cytosol)
   Genes: B6C93_RS07680 or B6C93_RS06905 or EL079_RS01835 [WP_003031308.1]

2. (N-Acetylneuraminyl)-D-galactosyl-D-glucosylceramide hydrolase (DGALGCH)
   beta-D-Galactosyl-1,4-beta-D-glucosylceramide + N-acetylneuraminate <-> alpha-N-acetylneuraminosyl-(2->3)-beta-D-galactosyl-(1->4)-beta-D-glucosylceramide(1-) + H2O  (cytosol)
   Genes: EL079_RS01835 [WP_003031308.1] or B6C93_RS06905 or B6C93_RS07680

3. beta-D-Galactosyl-1,4-beta-D-glucosylceramide galactohydrolase (BGBGCGH)
   beta-D-Galactosyl-1,4-beta-D-glucosylceramide + H2O <-> D-Galactose + D-glucosyl-N-acylsphingosine  (cytosol)
   Genes: EL079_RS07030 [WP_003032054.1] or B6C93_RS08745

4. beta-D-Galactosyl-1,4-beta-D-glucosylceramide galactohydrolase (BGSLGCGH)
   beta-D-Galactosyl-1,4-beta-D-glucosylceramide + H2O <-> beta D-Galactose + D-glucosyl-N-acylsphingosine  (cytosol)
   Genes: EL079_RS07030 [WP_003032054.1] or B6C93_RS08745

5. Sialidase, Cytosol (Neu2) (NEU21)
   N-acetylneuraminosyl-D-galactosyl-N-acetyl-D-galactosaminyl-(N-acetylneuraminosyl)-D-galactosyl-D-glucosylceramide dianion + H2O -> N-acetylneuraminate + ganglioside GM1  (cytosol)
   Genes: EL079_RS01835 [WP_003031308.1] or B6C93_RS07680 or B6C93_RS06905